AGORA2 Acinetobacter lwoffii WJ10621: Glutamate metabolism
Organism: Acinetobacter lwoffii WJ10621
10 reactions and 12 genes.

1. glutamate racemase, EC 5.1.1.3
   D-Glutamate ⇌ L-glutamate  (cytosol)
   Genes: 1046625.3.1360.peg

2. 4-aminobutyrate transaminase, EC 2.6.1.19
   4-Aminobutanoate + 2-Oxoglutarate ⇌ L-glutamate + Succinic semialdehyde  (cytosol)
   Genes: g.23426.CDS.1522

3. L-Alanine Transaminase, EC 2.6.1.2
   2-Oxoglutarate + L-alanine ⇌ L-glutamate + Pyruvate  (cytosol)
   Genes: 1046625.3.115.peg

4. Glutamine Synthetase, EC 6.3.1.2
   ATP + L-glutamate + Ammonium → ADP + L-glutamine + H+ + phosphate  (cytosol)
   Genes: 1046625.3.2552_18.peg

5. L-Glutamate:NADP+ oxidoreductase (transaminating), EC 1.4.1.13
   2 L-glutamate + NADP+ ⇌ 2-Oxoglutarate + L-glutamine + H+ + NADPH  (cytosol)
   Genes: g.23426.CDS.2141 and g.23426.CDS.2237

6. glutamate dehydrogenase (NADP), EC 1.4.1.4
   L-glutamate + H2O + NADP+ ⇌ 2-Oxoglutarate + H+ + NADPH + Ammonium  (cytosol)
   Genes: 1046625.3.2034_8.peg

7. glutamate synthase (NADH2), EC 1.4.1.13
   2-Oxoglutarate + L-glutamine + H+ + NADH → 2 L-glutamate + NAD+  (cytosol)
   Genes: 1046625.3.2406_2.peg or 1046625.3.2407_1.peg

8. glutamate synthase (NADPH), EC 1.4.1.13
   2-Oxoglutarate + L-glutamine + H+ + NADPH → 2 L-glutamate + NADP+  (cytosol)
   Genes: 1046625.3.peg.2406 or 1046625.3.peg.2407

9. 1-pyrroline-5-carboxylate dehydrogenase, EC 1.5.1.12
   1-Pyrroline-5-carboxylate + 2 H2O + NAD+ → L-glutamate + H+ + NADH  (cytosol)
   Genes: g.23426.CDS.390

10. 1-pyrroline-5-carboxylate dehydrogenase, EC 1.5.1.12
   L-Glutamate 5-semialdehyde + H2O + NAD+ → L-glutamate + 2 H+ + NADH  (cytosol)
   Genes: g.23426.CDS.390